# Metabolic pathways - Aureliella helgolandensis (part 6 of 7)
KEGG pathway ahel01100
Organism: Aureliella helgolandensis (Prokaryotes > Bacteria > Planctomycetota > Aureliella)
The steps and any description are KEGG's general ones. This genome's genes are matched to them by orthology.

[Further reactions]
  (S)-3-Hydroxyisobutyrate <=> (S)-Methylmalonate semialdehyde. (S)-3-Hydroxyisobutyrate + NAD+ <=> (S)-Methylmalonate semialdehyde + NADH + H+ (R05066, EC 1.1.1.31). Catalysed by 3-hydroxyisobutyrate dehydrogenase: garR (Q31a_18510).
  (S)-Methylmalonate semialdehyde <=> Methylmalonate. (S)-Methylmalonate semialdehyde + NAD+ + H2O <=> Methylmalonate + NADH + H+ (R03869, EC 1.2.1.3). Catalysed by aldehyde dehydrogenase (NAD+): puuC, feaB_2.
  (S)-Methylmalonate semialdehyde <=> L-3-Aminoisobutanoate. L-3-Aminoisobutanoate + 2-Oxoglutarate <=> (S)-Methylmalonate semialdehyde + L-Glutamate (R04188, EC 2.6.1.22). Catalysed by 4-aminobutyrate aminotransferase / (S)-3-amino-2-methylpropionate transaminase / 5-aminovalerate transaminase: davT.
  D-Phenylalanine <=> Phenylpyruvate. D-Phenylalanine + H2O + Quinone <=> Phenylpyruvate + Ammonia + Hydroquinone (R01374, EC 1.4.5.1). Catalysed by D-amino-acid dehydrogenase: dadA (Q31a_27930).
  L-Phenylalanine <=> 2-Phenylacetamide. L-Phenylalanine + Oxygen <=> 2-Phenylacetamide + CO2 (R00698, EC 1.11.1.21). Catalysed by catalase-peroxidase: katG (Q31a_54210).
  4-Coumaryl alcohol <=> p-Hydroxyphenyl lignin (R04007, EC 1.11.1.21). Catalysed by catalase-peroxidase: katG.
  Coniferyl alcohol <=> Guaiacyl lignin (R02596, EC 1.11.1.21). Catalysed by catalase-peroxidase: katG.
  Sinapyl alcohol <=> Syringyl lignin (R03919, EC 1.11.1.21). Catalysed by catalase-peroxidase: katG.
  Itaconate <=> Itaconyl-CoA. ATP + Itaconate + CoA <=> ADP + Orthophosphate + Itaconyl-CoA (R02404, EC 6.2.1.5). Catalysed by succinyl-CoA synthetase alpha subunit: sucD_2; succinyl-CoA synthetase beta subunit: sucC.
  D-Fructose 6-phosphate <=> D-Fructose 1,6-bisphosphate. Diphosphate + D-Fructose 6-phosphate <=> Orthophosphate + D-Fructose 1,6-bisphosphate (R00764, EC 2.7.1.90). Catalysed by diphosphate-dependent phosphofructokinase: pfp_2 (Q31a_59760); ATP-dependent phosphofructokinase / diphosphate-dependent phosphofructokinase: pfp_1.
  Guanosine 3'-diphosphate 5'-triphosphate <=> Guanosine 3',5'-bis(diphosphate). Guanosine 3'-diphosphate 5'-triphosphate + H2O <=> Guanosine 3',5'-bis(diphosphate) + Orthophosphate (R03409, EC 3.6.1.11, 3.6.1.40). Catalysed by exopolyphosphatase / guanosine-5'-triphosphate,3'-diphosphate pyrophosphatase: ppx (Q31a_10580).
  GDP <=> GTP. GTP + Pyruvate <=> GDP + Phosphoenolpyruvate (R00430, EC 2.7.1.40). Catalysed by pyruvate kinase: pyk.
  GTP <=> 3',5'-Cyclic GMP. GTP <=> 3',5'-Cyclic GMP + Diphosphate (R00434, EC 4.6.1.1). Catalysed by adenylate cyclase: cyaA (Q31a_55900); adenylate cyclase, class 2: Q31a_59530.
  Guanine <=> GMP. GMP + Diphosphate <=> Guanine + 5-Phospho-alpha-D-ribose 1-diphosphate (R01229, EC 2.4.2.8). Catalysed by hypoxanthine phosphoribosyltransferase: hpt (Q31a_30300).
  Xanthine <=> Xanthosine 5'-phosphate. Xanthosine 5'-phosphate + Diphosphate <=> Xanthine + 5-Phospho-alpha-D-ribose 1-diphosphate (R02142, EC 2.4.2.8). Catalysed by hypoxanthine phosphoribosyltransferase: hpt.
  Xanthosine 5'-phosphate <=> Xanthosine. Xanthosine 5'-phosphate + H2O <=> Xanthosine + Orthophosphate (R02719, EC 3.1.3.5). Catalysed by 5'-nucleotidase: nagD; 5'/3'-nucleotidase: surE.
  Xanthosine <=> Xanthine. Xanthosine + Orthophosphate <=> Xanthine + alpha-D-Ribose 1-phosphate (R02297, EC 2.4.2.1). Catalysed by purine-nucleoside phosphorylase: punA_1, punA_2.
  dGTP <=> dGMP. dGTP + H2O <=> dGMP + Diphosphate (R01855, EC 3.6.1.-). Catalysed by XTP/dITP diphosphohydrolase: Q31a_50300.
  dGTP <=> Deoxyguanosine. dGTP + H2O <=> Deoxyguanosine + Triphosphate (R01856, EC 3.1.5.1). Catalysed by dGTPase: dgt (Q31a_36700).
  Deoxyguanosine <=> dGMP. dGMP + H2O <=> Deoxyguanosine + Orthophosphate (R01968, EC 3.1.3.5, 3.1.3.89). Catalysed by 5'-nucleotidase: nagD; 5'/3'-nucleotidase: surE; 5'-nucleotidase: Q31a_11680, Q31a_17560.
  Deoxyguanosine <=> Guanine. Deoxyguanosine + Orthophosphate <=> Guanine + 2-Deoxy-D-ribose 1-phosphate (R01969, EC 2.4.2.1). Catalysed by purine-nucleoside phosphorylase: punA_1, punA_2.
  Dihydrofolate <=> Folate. Dihydrofolate + NAD+ <=> Folate + NADH + H+ (R02235, EC 1.5.1.3). Catalysed by dihydrofolate reductase: dfrA_1, dfrA_2.
  Folate <=> Tetrahydrofolate. Tetrahydrofolate + 2 NAD+ <=> Folate + 2 NADH + 2 H+ (R00937, EC 1.5.1.3). Catalysed by dihydrofolate reductase: dfrA_1, dfrA_2.
  Tetrahydrofolate <=> 10-Formyltetrahydrofolate. 10-Formyltetrahydrofolate + H2O <=> Formate + Tetrahydrofolate (R00944, EC 3.5.1.10). Catalysed by formyltetrahydrofolate deformylase: purU (Q31a_34720).
  Folinic acid <=> 5,10-Methenyltetrahydrofolate. ATP + Folinic acid + H+ <=> ADP + Orthophosphate + 5,10-Methenyltetrahydrofolate (R02301, EC 6.3.3.2). Catalysed by 5-formyltetrahydrofolate cyclo-ligase: Q31a_36650.
  Tetrahydrofolate <=> 10-Formyltetrahydrofolate. L-Methionyl-tRNA + 10-Formyltetrahydrofolate <=> Tetrahydrofolate + N-Formylmethionyl-tRNA (R03940, EC 2.1.2.9). Catalysed by methionyl-tRNA formyltransferase: fmt (Q31a_37590).
  Tetrahydrofolate <=> 5,10-Methenyltetrahydrofolate. 5'-Phosphoribosylglycinamide + 5,10-Methenyltetrahydrofolate + H2O <=> 5'-Phosphoribosyl-N-formylglycinamide + Tetrahydrofolate (R04326, EC 2.1.2.2). Catalysed by phosphoribosylglycinamide formyltransferase 1: purN.
  Folate <=> Tetrahydrofolate. Tetrahydrofolate + 2 NADP+ <=> Folate + 2 NADPH + 2 H+ (R00940, EC 1.5.1.3). Catalysed by dihydrofolate reductase: dfrA_1, dfrA_2.
  Dihydrofolate <=> Folate. Dihydrofolate + NADP+ <=> Folate + NADPH + H+ (R02236, EC 1.5.1.3). Catalysed by dihydrofolate reductase: dfrA_1, dfrA_2.
  L-Methionine <=> Methanethiol. O-Acetyl-L-homoserine + Methanethiol <=> L-Methionine + Acetate (R00651, EC 2.5.1.49). Catalysed by O-acetylhomoserine (thiol)-lyase: mdeA (Q31a_03670).
  Thiosulfate <=> Sulfite. Thiosulfate + Cyanide ion <=> Sulfite + Thiocyanate (R01931, EC 2.8.1.1). Catalysed by thiosulfate sulfurtransferase: pspE (Q31a_06430).
  AMP <=> Adenine. AMP + H2O <=> Adenine + D-Ribose 5-phosphate (R00182, EC 3.2.2.4). Catalysed by AMP nucleosidase: amn (Q31a_04800).
  Adenosine <=> Adenine. Adenosine + Orthophosphate <=> Adenine + alpha-D-Ribose 1-phosphate (R01561, EC 2.4.2.1). Catalysed by purine-nucleoside phosphorylase: punA_1, punA_2.
  AMP <=> Adenine. AMP + Diphosphate <=> Adenine + 5-Phospho-alpha-D-ribose 1-diphosphate (R00190, EC 2.4.2.7). Catalysed by adenine phosphoribosyltransferase: apt (Q31a_15940).
  P1,P4-Bis(5'-adenosyl)tetraphosphate <=> ATP. P1,P4-Bis(5'-adenosyl)tetraphosphate + H2O <=> ATP + AMP (R00184, EC 3.6.1.17). Catalysed by bis(5'-nucleosidyl)-tetraphosphatase: Q31a_62270.
  ATP <=> 3',5'-Cyclic AMP. ATP <=> 3',5'-Cyclic AMP + Diphosphate (R00089, EC 4.6.1.1). Catalysed by adenylate cyclase: cyaA; adenylate cyclase, class 2: Q31a_59530.
  3',5'-Cyclic AMP <=> AMP. 3',5'-Cyclic AMP + H2O <=> AMP (R00191, EC 3.1.4.53). Catalysed by 3',5'-cyclic-AMP phosphodiesterase: cpdA (Q31a_51530).
  dATP <=> dADP. dATP + Pyruvate <=> dADP + Phosphoenolpyruvate (R01138, EC 2.7.1.40). Catalysed by pyruvate kinase: pyk.
  dADP <=> dAMP. ATP + dAMP <=> ADP + dADP (R01547, EC 2.7.4.3). Catalysed by adenylate kinase: adk_1, adk_3.
  dAMP <=> Deoxyadenosine. dAMP + H2O <=> Deoxyadenosine + Orthophosphate (R02088, EC 3.1.3.5, 3.1.3.89). Catalysed by 5'-nucleotidase: nagD; 5'/3'-nucleotidase: surE; 5'-nucleotidase: Q31a_11680, Q31a_17560.
  Deoxyadenosine <=> Adenine. Deoxyadenosine + Orthophosphate <=> Adenine + 2-Deoxy-D-ribose 1-phosphate (R02557, EC 2.4.2.1). Catalysed by purine-nucleoside phosphorylase: punA_1, punA_2.
  Cob(I)yrinate a,c diamide <=> Adenosyl cobyrinate a,c diamide. Cob(I)yrinate a,c diamide + ATP <=> Adenosyl cobyrinate a,c diamide + Triphosphate (R05220, EC 2.5.1.17). Catalysed by cob(I)alamin adenosyltransferase: yvqK; cob(I)alamin adenosyltransferase: Q31a_56460.
  1-(5'-Phosphoribosyl)-5-amino-4-imidazolecarboxamide <=> 5-Amino-4-imidazolecarboxyamide. 1-(5'-Phosphoribosyl)-5-amino-4-imidazolecarboxamide + Diphosphate <=> 5-Amino-4-imidazolecarboxyamide + 5-Phospho-alpha-D-ribose 1-diphosphate (R04378, EC 2.4.2.7). Catalysed by adenine phosphoribosyltransferase: apt.
  Hypoxanthine <=> Deoxyinosine. Deoxyinosine + Orthophosphate <=> Hypoxanthine + 2-Deoxy-D-ribose 1-phosphate (R02748, EC 2.4.2.1). Catalysed by purine-nucleoside phosphorylase: punA_1, punA_2.
  IMP <=> Hypoxanthine. IMP + Diphosphate <=> Hypoxanthine + 5-Phospho-alpha-D-ribose 1-diphosphate (R01132, EC 2.4.2.8). Catalysed by hypoxanthine phosphoribosyltransferase: hpt.
  Dimethylallyl diphosphate <=> tRNA containing 6-isopentenyladenosine. Dimethylallyl diphosphate + tRNA adenine <=> Diphosphate + tRNA containing 6-isopentenyladenosine (R01122, EC 2.5.1.75). Catalysed by tRNA dimethylallyltransferase: miaA (Q31a_31390).
  alpha-D-Glucose <=> D-Fructose (R00878, EC 5.3.1.5). Catalysed by xylose isomerase: xylA (Q31a_61740).
  D-Fructose <=> D-Fructose 6-phosphate. ATP + D-Fructose <=> ADP + D-Fructose 6-phosphate (R00760, EC 2.7.1.4). Catalysed by fructokinase: kdgK_1 (Q31a_17930).
  D-Fructose 1-phosphate <=> Glycerone phosphate. D-Fructose 1-phosphate <=> Glycerone phosphate + D-Glyceraldehyde (R02568, EC 4.1.2.13). Catalysed by fructose-bisphosphate aldolase, class II: fda.
  alpha-D-Glucose <=> beta-D-Glucose (R01602, EC 5.1.3.3). Catalysed by aldose 1-epimerase: mro_1, galM, mro_2.
  beta-D-Glucose <=> beta-D-Glucose 6-phosphate. ATP + beta-D-Glucose <=> ADP + beta-D-Glucose 6-phosphate (R01600, EC 2.7.1.2). Catalysed by glucokinase: glcK_1, glcK_2.
  CTP <=> CMP. CTP + H2O <=> CMP + Diphosphate (R00515, EC 3.6.1.-). Catalysed by nucleoside triphosphate pyrophosphatase: yhdE (Q31a_58920).
  CMP <=> Cytidine. CMP + H2O <=> Cytidine + Orthophosphate (R00511, EC 3.1.3.5). Catalysed by 5'-nucleotidase: nagD; 5'/3'-nucleotidase: surE.
  Cytidine <=> Uridine. Cytidine + H2O <=> Uridine + Ammonia (R01878, EC 3.5.4.5). Catalysed by cytidine deaminase: cdd (Q31a_37540).
  CDP <=> CMP. ATP + CMP <=> ADP + CDP (R00512, EC 2.7.4.14, 2.7.4.25). Catalysed by CMP/dCMP kinase: cmk (Q31a_27450); UMP-CMP kinase: adk_2.
  dCTP <=> dUTP. dCTP + H2O <=> dUTP + Ammonia (R02325, EC 3.5.4.13). Catalysed by dCTP deaminase: dcd (Q31a_27480).
  dUDP <=> dUMP. ATP + dUMP <=> ADP + dUDP (R02098, EC 2.7.4.9). Catalysed by dTMP kinase: tmk.
  L-Serine <=> Dehydroalanine. L-Serine <=> Dehydroalanine + H2O (R00590, EC 4.3.1.17). Catalysed by L-serine dehydratase: tdcG.
  L-Serine <=> 5,10-Methylenetetrahydromethanopterin. L-Serine + 5,6,7,8-Tetrahydromethanopterin <=> 5,10-Methylenetetrahydromethanopterin + Glycine + H2O (R09099, EC 2.1.2.1). Catalysed by glycine hydroxymethyltransferase: glyA.
  N-Acetyl-D-glucosamine <=> N-Acetyl-D-mannosamine (R01207, EC 5.1.3.8). Catalysed by N-acylglucosamine 2-epimerase: ce_2 (Q31a_39320).
  Uroporphyrinogen I <=> Coproporphyrinogen I. Uroporphyrinogen I <=> Coproporphyrinogen I + 4 CO2 (R04972, EC 4.1.1.37). Catalysed by uroporphyrinogen decarboxylase: hemE.
  Protoporphyrin <=> Magnesium protoporphyrin. ATP + Protoporphyrin + Magnesium cation + H2O <=> ADP + Orthophosphate + Magnesium protoporphyrin + 2 H+ (R03877, EC 6.6.1.1). Catalysed by magnesium chelatase subunit I: bchI (Q31a_58650).
  Heme <=> Heme O. Heme + H2O + trans,trans-Farnesyl diphosphate <=> Heme O + Diphosphate (R07411, EC 2.5.1.141). Catalysed by heme o synthase: ctaB (Q31a_63330).
  Heme O <=> Heme A. Heme O + H2O + 2 Acceptor <=> Heme A + 2 Reduced acceptor (R07412, EC 1.17.99.9). Catalysed by heme a synthase: ctaA (Q31a_63340).
  Hydroxyproline <=> L-1-Pyrroline-3-hydroxy-5-carboxylate. Hydroxyproline + NAD+ <=> L-1-Pyrroline-3-hydroxy-5-carboxylate + NADH + H+ (R03291, EC 1.5.1.2). Catalysed by pyrroline-5-carboxylate reductase: proC.
  Hydroxyproline <=> L-1-Pyrroline-3-hydroxy-5-carboxylate. Hydroxyproline + NADP+ <=> L-1-Pyrroline-3-hydroxy-5-carboxylate + NADPH + H+ (R03293, EC 1.5.1.2). Catalysed by pyrroline-5-carboxylate reductase: proC.
  alpha-D-Ribose 1-phosphate <=> D-Ribose 5-phosphate (R01057, EC 5.4.2.2). Catalysed by phosphoglucomutase: pgcA.
  UMP <=> UTP. UTP + H2O <=> UMP + Diphosphate (R00662, EC 3.6.1.-). Catalysed by nucleoside triphosphate pyrophosphatase: yhdE.
  UMP <=> Uridine. UMP + H2O <=> Uridine + Orthophosphate (R00963, EC 3.1.3.5). Catalysed by 5'-nucleotidase: nagD; 5'/3'-nucleotidase: surE.
  Thiamin diphosphate <=> Thiamin monophosphate. Thiamin diphosphate + H2O <=> Thiamin monophosphate + Orthophosphate (R00615, EC 3.6.1.-). Catalysed by ribosome biogenesis GTPase / thiamine phosphate phosphatase: rsgA.
  Thiamin diphosphate <=> Thiamin triphosphate. Thiamin diphosphate + ADP <=> Thiamin triphosphate + AMP (R11319, EC 2.7.4.3). Catalysed by adenylate kinase: adk_1, adk_3.
  Inositol 1-phosphate <=> myo-Inositol. Inositol 1-phosphate + H2O <=> myo-Inositol + Orthophosphate (R01185, EC 3.1.3.25). Catalysed by myo-inositol-1(or 4)-monophosphatase: suhB_1, suhB_2.
  D-Tagaturonate <=> D-Fructuronate (R11624, EC 5.1.2.7). Catalysed by tagaturonate epimerase: Q31a_38620.
  Menaquinone <=> Menaquinol. Menaquinone + H+ + NADH <=> Menaquinol + NAD+ (R02964, EC 1.6.5.2). Catalysed by NAD(P)H dehydrogenase (quinone): qorB (Q31a_15350).
  2-Polyprenyl-6-methoxy-1,4-benzoquinone <=> 2-Polyprenyl-3-methyl-6-methoxy-1,4-benzoquinone. 2-Polyprenyl-6-methoxy-1,4-benzoquinone + S-Adenosyl-L-methionine <=> 2-Polyprenyl-3-methyl-6-methoxy-1,4-benzoquinone + S-Adenosyl-L-homocysteine (R08774). Catalysed by demethylmenaquinone methyltransferase / 2-methoxy-6-polyprenyl-1,4-benzoquinol methylase: ubiE_2.
  Links Ubiquinol and Ubiquinone. 2 Ubiquinol + Oxygen + 4 H+ <=> 2 Ubiquinone + 2 H2O + 4 H+ (R11325, EC 7.1.1.7). Catalysed by cytochrome bd ubiquinol oxidase subunit I: cydA (Q31a_40660); cytochrome bd ubiquinol oxidase subunit II: cydB (Q31a_40650).
  meso-2,6-Diaminoheptanedioate <=> UDP-N-acetylmuramoyl-L-alanyl-gamma-D-glutamyl-meso-2,6-diaminopimelate. ATP + UDP-N-acetylmuramoyl-L-alanyl-D-glutamate + meso-2,6-Diaminoheptanedioate <=> ADP + Orthophosphate + UDP-N-acetylmuramoyl-L-alanyl-gamma-D-glutamyl-meso-2,6-diaminopimelate (R02788, EC 6.3.2.13). Catalysed by UDP-N-acetylmuramoyl-L-alanyl-D-glutamate--2,6-diaminopimelate ligase: Q31a_54250.
  Sucrose <=> D-Glucose + D-Fructose. Sucrose + H2O <=> D-Fructose + D-Glucose (R00801, EC 3.2.1.20, 3.2.1.26). Catalysed by alpha-glucosidase: malL (Q31a_48090); beta-fructofuranosidase: Q31a_48230.
  Sucrose <=> D-Glucose 1-phosphate. Sucrose + Orthophosphate <=> D-Fructose + D-Glucose 1-phosphate (R00803, EC 2.4.1.7). Catalysed by sucrose phosphorylase: gtfA (Q31a_31060).
  Sucrose <=> D-Fructose. Sucrose + Amylose <=> D-Fructose + Amylose (R01823, EC 2.4.1.4). Catalysed by amylosucrase: ams (Q31a_17950).
  Cellulose <=> Cellodextrin. Cellulose + H2O <=> Cellulose + Cellodextrin (R11307, EC 3.2.1.4). Catalysed by endoglucanase: egl (Q31a_15560), Q31a_20890, celD (Q31a_35490).
  Cellodextrin <=> Cellobiose (R11308, EC 3.2.1.4). Catalysed by endoglucanase: egl, Q31a_20890, celD.
  D-Glucuronolactone <=> D-Glucarate. D-Glucuronolactone + NAD+ + 2 H2O <=> D-Glucarate + NADH + H+ (R02957, EC 1.2.1.3). Catalysed by aldehyde dehydrogenase (NAD+): puuC, feaB_2.
  L-Xylulose <=> L-Xylulose 1-phosphate. ATP + L-Xylulose <=> ADP + L-Xylulose 1-phosphate (R01902, EC 2.7.1.5). Catalysed by rhamnulokinase: rhaB (Q31a_22780).
  O-Succinyl-L-homoserine <=> 2-Oxobutanoate. O-Succinyl-L-homoserine + H2O <=> 2-Oxobutanoate + Succinate + Ammonia (R00999, EC 2.5.1.48). Catalysed by cystathionine gamma-synthase: metC_2.
  O-Succinyl-L-homoserine <=> L-Homocysteine. O-Succinyl-L-homoserine + Hydrogen sulfide <=> L-Homocysteine + Succinate (R01288, EC 2.5.1.48). Catalysed by cystathionine gamma-synthase: metC_2.
  Indole-3-acetaldehyde <=> Indole-3-acetate. Indole-3-acetaldehyde + NAD+ + H2O <=> Indole-3-acetate + NADH + H+ (R02678, EC 1.2.1.3). Catalysed by aldehyde dehydrogenase (NAD+): puuC, feaB_2.
  3-Hydroxyanthranilate <=> Cinnavalininate. 2 3-Hydroxyanthranilate + 4 Oxygen <=> Cinnavalininate + 2 Superoxide + 2 Hydrogen peroxide + 2 H+ (R02670, EC 1.11.1.21, 1.11.1.6). Catalysed by catalase: katA (Q31a_13610), katE (Q31a_29240); catalase-peroxidase: katG.
  Nicotinate D-ribonucleotide <=> Nicotinate D-ribonucleoside. Nicotinate D-ribonucleotide + H2O <=> Nicotinate D-ribonucleoside + Orthophosphate (R03346, EC 3.1.3.5). Catalysed by 5'-nucleotidase: nagD; 5'/3'-nucleotidase: surE.
  Nicotinate D-ribonucleoside <=> Nicotinate. Nicotinate D-ribonucleoside + Orthophosphate <=> Nicotinate + alpha-D-Ribose 1-phosphate + H+ (R02295, EC 2.4.2.1). Catalysed by purine-nucleoside phosphorylase: punA_1, punA_2.
  NAD+ <=> NADP+. ATP + NAD+ <=> ADP + NADP+ (R00104, EC 2.7.1.23). Catalysed by NAD+ kinase: ppnK (Q31a_55780).
  NAD+ <=> NADP+. NADPH + NAD+ <=> NADP+ + NADH (R00112, EC 1.6.1.1). Catalysed by NAD(P) transhydrogenase: sthA (Q31a_05640).
  NAD+ <=> NADP+. NADPH + NAD+ + H+ <=> NADP+ + NADH + H+ (R13176, EC 7.1.1.1). Catalysed by proton-translocating NAD(P)+ transhydrogenase subunit alpha: pntAA (Q31a_31960), pntA (Q31a_31970); proton-translocating NAD(P)+ transhydrogenase subunit beta: pntB (Q31a_31980).
  dGDP <=> dGTP. dGTP + Pyruvate <=> dGDP + Phosphoenolpyruvate (R01858, EC 2.7.1.40). Catalysed by pyruvate kinase: pyk.
  dGDP <=> dGMP. ATP + dGMP <=> ADP + dGDP (R02090, EC 2.7.4.8). Catalysed by guanylate kinase: gmk.
  dCDP <=> dCMP. ATP + dCMP <=> ADP + dCDP (R01665, EC 2.7.4.14, 2.7.4.25). Catalysed by CMP/dCMP kinase: cmk; UMP-CMP kinase: adk_2.
  GDP-mannose <=> GDP-D-mannuronate. GDP-mannose + H2O + 2 NAD+ <=> GDP-D-mannuronate + 2 NADH + 2 H+ (R00880, EC 1.1.1.132). Catalysed by GDP-mannose 6-dehydrogenase: algD (Q31a_57060).
  2-(alpha-D-Mannosyl)-3-phosphoglycerate <=> 2-O-(alpha-D-Mannosyl)-D-glycerate. 2-(alpha-D-Mannosyl)-3-phosphoglycerate + H2O <=> 2-O-(alpha-D-Mannosyl)-D-glycerate + Orthophosphate (R05790, EC 3.1.3.70). Catalysed by mannosyl-3-phosphoglycerate phosphatase: gpgP (Q31a_31080).
  L-Alanine <=> Pyruvate. L-Alanine + NAD+ + H2O <=> Pyruvate + Ammonia + NADH + H+ (R00396, EC 1.4.1.1). Catalysed by alanine dehydrogenase: ald (Q31a_46660).
  Formylmethanofuran <=> Formate. Formylmethanofuran + H2O <=> Formate + Methanofuran (R08060, EC 1.2.7.12). Catalysed by formylmethanofuran dehydrogenase subunit A: fhcA; formylmethanofuran dehydrogenase subunit C: fhcC.
  Formate <=> CO2. Formate + NAD+ <=> H+ + CO2 + NADH (R00519, EC 1.17.1.9). Catalysed by formate dehydrogenase iron-sulfur subunit: dmsB (Q31a_61830).
  5,10-Methenyltetrahydromethanopterin <=> 5,10-Methylenetetrahydromethanopterin. 5,10-Methylenetetrahydromethanopterin + NADP+ <=> 5,10-Methenyltetrahydromethanopterin + NADPH (R08059, EC 1.5.1.-). Catalysed by methylenetetrahydrofolate/methylenetetrahydromethanopterin dehydrogenase (NADP+): mtdA.
  Indole <=> L-Tryptophan. L-Serine + Indole <=> L-Tryptophan + H2O (R00674, EC 4.2.1.20). Catalysed by tryptophan synthase alpha chain: trpA; tryptophan synthase beta chain: trpB.
  Pyridoxal phosphate <=> Pyridoxamine phosphate. Pyridoxamine phosphate + H2O + Oxygen <=> Pyridoxal phosphate + Ammonia + Hydrogen peroxide (R00277, EC 1.4.3.5). Catalysed by pyridoxamine 5'-phosphate oxidase: pdxH.
  D-Gluconic acid <=> D-Glucono-1,5-lactone. D-Glucono-1,5-lactone + H2O <=> D-Gluconic acid (R01519, EC 3.1.1.17). Catalysed by gluconolactonase: gnl_1, gnl_3, gnl_4.
  D-Glucono-1,5-lactone <=> beta-D-Glucose. beta-D-Glucose + NAD+ <=> D-Glucono-1,5-lactone + NADH + H+ (R01520, EC 1.1.1.47). Catalysed by glucose 1-dehydrogenase: fabG_1 (Q31a_08780).
  D-Glucono-1,5-lactone <=> beta-D-Glucose. beta-D-Glucose + NADP+ <=> D-Glucono-1,5-lactone + NADPH + H+ (R01521, EC 1.1.1.47). Catalysed by glucose 1-dehydrogenase: fabG_1.
  D-Glucono-1,5-lactone <=> D-Glucose. D-Glucose + Ubiquinone <=> D-Glucono-1,5-lactone + Ubiquinol (R06620, EC 1.1.5.2). Catalysed by quinoprotein glucose dehydrogenase: gcd (Q31a_14460), gdhB_1 (Q31a_22360), Q31a_25720.
  O-Phospho-L-serine <=> L-Cysteine. O-Phospho-L-serine + Hydrogen sulfide <=> L-Cysteine + Orthophosphate (R07274, EC 2.5.1.47). Catalysed by cysteine synthase: cysK1.
  Thymine <=> Thymidine. Thymidine + Orthophosphate <=> Thymine + 2-Deoxy-D-ribose 1-phosphate (R01570, EC 2.4.2.4). Catalysed by thymidine phosphorylase: pdp (Q31a_39890).
  dTTP <=> dTMP. dTTP + H2O <=> dTMP + Diphosphate (R11323, EC 3.6.1.-). Catalysed by nucleoside triphosphate pyrophosphatase: yhdE.
  Thymidine <=> dTMP. dTMP + H2O <=> Thymidine + Orthophosphate (R01569, EC 3.1.3.5, 3.1.3.89). Catalysed by 5'-nucleotidase: nagD; 5'/3'-nucleotidase: surE; 5'-nucleotidase: Q31a_11680, Q31a_17560.
  7,8-Diaminononanoate <=> 8-Amino-7-(carboxyamino)nonanoate. 7,8-Diaminononanoate + CO2 <=> 8-Amino-7-(carboxyamino)nonanoate (R12933, EC 6.3.3.3). Catalysed by dethiobiotin synthetase: bioD1.
  Biotin <=> Biotinyl-5'-AMP. ATP + Biotin <=> Diphosphate + Biotinyl-5'-AMP (R01074, EC 6.3.4.15). Catalysed by BirA family transcriptional regulator, biotin operon repressor / biotin---[acetyl-CoA-carboxylase] ligase: birA_1 (Q31a_12320).
  Biotinyl-5'-AMP <=> Holo-[carboxylase]. Biotinyl-5'-AMP + Apo-[carboxylase] <=> AMP + Holo-[carboxylase] (R05145, EC 6.3.4.15). Catalysed by BirA family transcriptional regulator, biotin operon repressor / biotin---[acetyl-CoA-carboxylase] ligase: birA_1.
  HCO3- <=> CO2. HCO3- + H+ <=> CO2 + H2O (R10092, EC 4.2.1.1). Catalysed by carbonic anhydrase: can_1 (Q31a_45360), can_2 (Q31a_49000), dauA_2 (Q31a_50570), cynT (Q31a_50630); carbonic anhydrase: cah (Q31a_35910).
  Maltose <=> D-Glucose. Maltose + H2O <=> 2 D-Glucose (R00028, EC 3.2.1.20). Catalysed by alpha-glucosidase: malL.
  Maltose <=> D-Glucose. Amylose + n D-Glucose <=> n Maltose (R05196, EC 2.4.1.25). Catalysed by 4-alpha-glucanotransferase: malQ; 4-alpha-glucanotransferase: amyA.
  7,8-Dihydrobiopterin <=> Biopterin. 7,8-Dihydrobiopterin + NADP+ <=> Biopterin + NADPH + H+ (R12644, EC 1.5.1.33). Catalysed by pteridine reductase: fabG_3 (Q31a_22170).
  Tetrahydrobiopterin <=> Biopterin. Tetrahydrobiopterin + 2 NADP+ <=> Biopterin + 2 NADPH + 2 H+ (R01812, EC 1.5.1.33). Catalysed by pteridine reductase: fabG_3.
  4a-Hydroxytetrahydrobiopterin <=> Dihydrobiopterin. 4a-Hydroxytetrahydrobiopterin <=> Dihydrobiopterin + H2O (R04734, EC 4.2.1.96). Catalysed by 4a-hydroxytetrahydrobiopterin dehydratase: Q31a_02250.
  Tetrahydrobiopterin <=> 7,8-Dihydrobiopterin. Tetrahydrobiopterin + NADP+ <=> 7,8-Dihydrobiopterin + NADPH + H+ (R11765, EC 1.5.1.3, 1.5.1.33). Catalysed by dihydrofolate reductase: dfrA_1, dfrA_2; pteridine reductase: fabG_3.
  N-Acetylneuraminate <=> N-Acetyl-D-mannosamine. N-Acetylneuraminate <=> N-Acetyl-D-mannosamine + Pyruvate (R01811, EC 4.1.3.3). Catalysed by N-acetylneuraminate lyase: nanA (Q31a_30830).
  L-2,4-Diaminobutanoate <=> 1,3-Diaminopropane. L-2,4-Diaminobutanoate <=> 1,3-Diaminopropane + CO2 (R07650, EC 4.1.1.86). Catalysed by L-2,4-diaminobutyrate decarboxylase: ddc_1 (Q31a_02410).
  3-Dehydrosphinganine <=> Oxidized ceramide. 3-Dehydrosphinganine + Acyl-CoA <=> Oxidized ceramide + CoA (R13552, EC 2.3.1.-). Catalysed by bacterial ceramide synthase: Q31a_24080.
  Galactosylceramide <=> GM4. Galactosylceramide + N-Acetylneuraminate <=> GM4 + H2O (R04018, EC 3.2.1.18). Catalysed by sialidase-1: Q31a_01990, Q31a_10210, nedA_1 (Q31a_37830), Q31a_39030, nedA_2 (Q31a_62070).
  Galactosylceramide <=> Sulfatide. Sulfatide + H2O <=> Galactosylceramide + Sulfate (R04856, EC 3.1.6.1, 3.1.6.8). Catalysed by arylsulfatase: atsA_12 (Q31a_08130), Q31a_10040, atsA_18 (Q31a_10230), atsA_31 (Q31a_28660), atsA_37 (Q31a_33400), atsA_51 (Q31a_41400), atsA_59 (Q31a_57250); arylsulfatase A: atsA_1 (Q31a_00690), atsA_4 (Q31a_01850), atsA_10 (Q31a_07800), atsA_19 (Q31a_12900), atsA_20 (Q31a_14130), atsA_24 (Q31a_16170), atsA_32 (Q31a_28980), atsA_36 (Q31a_31170), atsA_39 (Q31a_33960), atsA_41 (Q31a_34440), betC_11 (Q31a_37150), atsA_45 (Q31a_38080), atsA_49 (Q31a_40400), atsA_55 (Q31a_45850), atsA_58 (Q31a_46780).
  Reduced FMN <=> Prenylated FMNH2. Dimethylallyl phosphate + Reduced FMN <=> Prenylated FMNH2 + Orthophosphate (R11225, EC 2.5.1.129). Catalysed by flavin prenyltransferase: Q31a_08850.
  5,6,7,8-Tetrahydromethanopterin + Formaldehyde <=> 5,10-Methylenetetrahydromethanopterin. 5,6,7,8-Tetrahydromethanopterin + Formaldehyde <=> 5,10-Methylenetetrahydromethanopterin + H2O (R08058, EC 4.2.1.147). Catalysed by 5,6,7,8-tetrahydromethanopterin hydro-lyase: fae (Q31a_40200).
  Methylamine <=> N-Methyl-L-glutamate. Methylamine + L-Glutamate <=> Ammonia + N-Methyl-L-glutamate (R01586, EC 2.1.1.21). Catalysed by methylamine---glutamate N-methyltransferase subunit B: Q31a_49630.
  Molybdoenzyme molybdenum cofactor <=> Guanylyl molybdenum cofactor. Molybdoenzyme molybdenum cofactor + GTP <=> Guanylyl molybdenum cofactor + Diphosphate (R11581, EC 2.7.7.77). Catalysed by molybdenum cofactor guanylyltransferase: Q31a_60000.
  5-Oxoproline <=> L-Glutamate. ATP + 5-Oxoproline + 2 H2O <=> ADP + Orthophosphate + L-Glutamate (R00251, EC 3.5.2.9). Catalysed by 5-oxoprolinase (ATP-hydrolysing): apc3 (Q31a_23680).
  Propanoate <=> Propanoyl-CoA. ATP + Propanoate + CoA <=> AMP + Diphosphate + Propanoyl-CoA (R00925, EC 6.2.1.1). Catalysed by acetyl-CoA synthetase: acsA.
  Propanoate <=> Propanoyl phosphate. ATP + Propanoate <=> ADP + Propanoyl phosphate (R01353, EC 2.7.2.1, 2.7.2.15). Catalysed by acetate kinase: ackA; propionate kinase: pduW (Q31a_48310).
  D-Tagatose 6-phosphate <=> D-Tagatose 1,6-bisphosphate. D-Tagatose 6-phosphate + ATP <=> D-Tagatose 1,6-bisphosphate + ADP (R03236, EC 2.7.1.11). Catalysed by ATP-dependent phosphofructokinase / diphosphate-dependent phosphofructokinase: pfp_1.
  myo-Inositol 4-phosphate <=> myo-Inositol. myo-Inositol 4-phosphate + H2O <=> myo-Inositol + Orthophosphate (R01186, EC 3.1.3.25). Catalysed by myo-inositol-1(or 4)-monophosphatase: suhB_1, suhB_2.
  Agmatine <=> N-Carbamoylputrescine. Agmatine + H2O <=> N-Carbamoylputrescine + Ammonia (R01416, EC 3.5.3.12). Catalysed by agmatine deiminase: aguA (Q31a_04750).
  N-Carbamoylputrescine <=> Putrescine. N-Carbamoylputrescine + H2O <=> Putrescine + CO2 + Ammonia (R01152, EC 3.5.1.53). Catalysed by N-carbamoylputrescine amidase: Q31a_04740, ramA (Q31a_35480).
  4-Aminobutyraldehyde <=> 4-Aminobutanoate. 4-Aminobutyraldehyde + NADP+ + H2O <=> 4-Aminobutanoate + NADPH + H+ (R01986, EC 1.2.1.3). Catalysed by aldehyde dehydrogenase (NAD+): puuC, feaB_2.
  4-Aminobutyraldehyde <=> 4-Aminobutanoate. 4-Aminobutyraldehyde + NAD+ + H2O <=> 4-Aminobutanoate + NADH + H+ (R02549, EC 1.2.1.3). Catalysed by aldehyde dehydrogenase (NAD+): puuC, feaB_2.
  Creatinine <=> Creatine. Creatinine + H2O <=> Creatine (R01884, EC 3.5.2.10). Catalysed by creatinine amidohydrolase: crnA (Q31a_54740).
  L-Glutamate 5-semialdehyde <=> L-Glutamate. L-Glutamate 5-semialdehyde + NAD+ + H2O <=> L-Glutamate + NADH + H+ (R00245, EC 1.2.1.88). Catalysed by RHH-type transcriptional regulator, proline utilization regulon repressor / proline dehydrogenase / delta 1-pyrroline-5-carboxylate dehydrogenase: putA.
  3'-Phosphoadenylyl sulfate <=> Adenylyl sulfate. 3'-Phosphoadenylyl sulfate + H2O <=> Adenylyl sulfate + Orthophosphate (R00508, EC 3.1.3.7). Catalysed by bifunctional oligoribonuclease and PAP phosphatase NrnA: Q31a_58690.
  Raffinose <=> Melibiose. Raffinose + H2O <=> Melibiose + D-Fructose (R02410, EC 3.2.1.26). Catalysed by beta-fructofuranosidase: Q31a_48230.
  Stachyose <=> D-Gal alpha 1->6D-Gal alpha 1->6D-Glucose. Stachyose + H2O <=> D-Gal alpha 1->6D-Gal alpha 1->6D-Glucose + D-Fructose (R03635, EC 3.2.1.26). Catalysed by beta-fructofuranosidase: Q31a_48230.
  sn-Glycerol 3-phosphate <=> Glycerol. ATP + Glycerol <=> ADP + sn-Glycerol 3-phosphate (R00847, EC 2.7.1.30). Catalysed by glycerol kinase: glpK (Q31a_20920).
  sn-Glycerol 3-phosphate <=> Glycerone phosphate. sn-Glycerol 3-phosphate + FAD <=> Glycerone phosphate + FADH2 (R00848, EC 1.1.5.3). Catalysed by glycerol-3-phosphate dehydrogenase: glpD (Q31a_20910).
